1736229.0 (lanl/friendlyNets): Glutathione metabolism
Organism: Devosia sp. Leaf64
6 reactions and 11 genes.
The model file names no subsystems; reactions are grouped by the subsystem or pathway that their identifiers have in BiGG, VMH, KEGG or MetaCyc, so a group may be only a fragment of its pathway.

reaction | equation | compartment | EC | gene rule | PMID
gamma-L-Glutamyl-L-cysteine:glycine ligase (ADP-forming) | ATP + Glycine + gamma-Glutamylcysteine → ADP + Phosphate + GSH + H+ | cytosol | 6.3.2.3 | WP_062630523.1 | -
Glutathione:hydrogen-peroxide oxidoreductase | H2O2 + 2 GSH → 2 H2O + Oxidized glutathione | cytosol | 1.11.1.9 | WP_061908685.1 | -
glutathione:NADP+ oxidoreductase | NADP + 2 GSH ⇌ NADPH + H+ + Oxidized glutathione | cytosol | 1.6.4.2, 1.8.1.7 | WP_062631341.1 | -
glutathione gamma-glutamylaminopeptidase | H2O + GSH ⇌ L-Glutamate + Cys-Gly | cytosol | 2.3.2.2, 3.4.19.13 | WP_062630913.1 | -
L-Glutamate:L-cysteine gamma-ligase (ADP-forming) | L-Glutamate + L-Cysteine + ATP → ADP + Phosphate + H+ + gamma-Glutamylcysteine | cytosol | 6.3.2.2 | WP_062630126.1 | -
L-cysteinylglycine dipeptidase | H2O + Cys-Gly ⇌ Glycine + L-Cysteine | cytosol | 3.4.11.1, 3.4.11.2, 3.4.11.23 | WP_062631161.1 or WP_062631161.1 or WP_062629345.1 or WP_062630843.1 or WP_062630225.1 or WP_062630369.1 or WP_062631174.1 | -

Genes: WP_062630523.1, WP_062630126.1, WP_062631161.1, WP_062629345.1, WP_062630843.1, WP_062630225.1, WP_062630369.1, WP_062631174.1, WP_061908685.1, WP_062630913.1, WP_062631341.1